Path2Models BMID000000141036: Valine, leucine and isoleucine biosynthesis
Organism: Nocardia cyriacigeorgica (strain GUH-2)
24 reactions and 18 genes.
The model assigns no subsystems; reactions are grouped by the KEGG pathway of their KEGG reaction, so a group may be only a fragment of its pathway. Arrows are two-way because the pipeline did not curate directions.

1. R03898, EC 4.2.1.35
   H2O + citraconate(2-) ⇌ D-erythro-3-methylmalate(2-)  (intracellular)
   Genes: NOCYR_3930 or NOCYR_3931

2. (2R,3S)-3-methylmalate:NAD+ oxidoreductase, EC 1.1.1.85, 1.1.1.n5
   NADH(2-) + CO(2) + 2-oxobutanoate ⇌ D-erythro-3-methylmalate(2-) + NAD(+)  (intracellular)
   Genes: NOCYR_2095 or NOCYR_3938

3. L-Valine:NAD+ oxidoreductase(deaminating), EC 1.4.1.23, 1.4.1.9
   H(+) + NADH(2-) + NH4(+) + 3-methyl-2-oxobutanoate ⇌ L-valine zwitterion + H2O + NAD(+)  (intracellular)
   Genes: NOCYR_1282 or NOCYR_1811 or NOCYR_2246 or NOCYR_5280

4. 3-Isopropylmalate:NAD+ oxidoreductase, EC 1.1.1.85
   H(+) + NADH(2-) + (2S)-2-isopropyl-3-oxosuccinate(2-) ⇌ NAD(+) + (2R,3S)-3-isopropylmalate(2-)  (intracellular)
   Genes: NOCYR_2095 or NOCYR_3938

5. 3-Isopropylmalate hydro-lyase, EC 4.2.1.33
   (2R,3S)-3-isopropylmalate(2-) ⇌ 2-isopropylmaleate(2-) + H2O  (intracellular)
   Genes: NOCYR_3930 or NOCYR_3931

6. 2-Isopropylmalate hydro-lyase, EC 4.2.1.33
   (2S)-2-isopropylmalate(2-) ⇌ 2-isopropylmaleate(2-) + H2O  (intracellular)
   Genes: NOCYR_3930 or NOCYR_3931

7. L-leucine:NAD+ oxidoreductase (deaminating), EC 1.4.1.9
   H(+) + NADH(2-) + NH4(+) + 4-methyl-2-oxopentanoate ⇌ L-leucine zwitterion + H2O + NAD(+)  (intracellular)
   Genes: NOCYR_1811

8. L-Leucine:2-oxoglutarate aminotransferase, EC 2.6.1.42, 2.6.1.6, 2.6.1.67
   4-methyl-2-oxopentanoate + L-glutamate ⇌ L-leucine zwitterion + 2-oxoglutarate  (intracellular)
   Genes: NOCYR_1811

9. L-Valine:2-oxoglutarate aminotransferase, EC 2.6.1.42, 2.6.1.6
   3-methyl-2-oxobutanoate + L-glutamate ⇌ L-valine zwitterion + 2-oxoglutarate  (intracellular)
   Genes: NOCYR_1811 or NOCYR_1282 or NOCYR_2246 or NOCYR_5280

10. L-Isoleucine:2-oxoglutarate aminotransferase, EC 2.6.1.42, 2.6.1.67
   2-oxoglutarate + L-isoleucine zwitterion ⇌ (S)-3-methyl-2-oxovalerate + L-glutamate  (intracellular)
   Genes: NOCYR_1811

11. (R)-2,3-Dihydroxy-3-methylpentanoate hydro-lyase, EC 4.2.1.9
   H2O + (S)-3-methyl-2-oxovalerate ⇌ (2R,3R)-2,3-dihydroxy-3-methylpentanoate  (intracellular)
   Genes: NOCYR_1254 or NOCYR_3968

12. (R)-2,3-Dihydroxy-3-methylpentanoate:NADP+ oxidoreductase (isomerizing), EC 1.1.1.86
   H(+) + (R)-3-hydroxy-3-methyl-2-oxopentanoate + NADPH ⇌ (2R,3R)-2,3-dihydroxy-3-methylpentanoate + NADP(+)  (intracellular)
   Genes: NOCYR_3964

13. (R)-2,3-Dihydroxy-3-methylbutanoate:NADP+ oxidoreductase (isomerizing), EC 1.1.1.86
   H(+) + 3-hydroxy-3-methyl-2-oxobutanoate + NADPH ⇌ NADP(+) + 2,3-dihydroxy-3-methylbutanoate  (intracellular)
   Genes: NOCYR_3964

14. 2,3-Dihydroxy-3-methylbutanoate hydro-lyase, EC 4.2.1.9
   2,3-dihydroxy-3-methylbutanoate ⇌ H2O + 3-methyl-2-oxobutanoate  (intracellular)
   Genes: NOCYR_1254 or NOCYR_3968

15. acetyl-CoA:3-methyl-2-oxobutanoate C-acetyltransferase (thioester-hydrolysing, carboxymethyl-forming), EC 2.3.3.13, 4.1.3.12
   H2O + acetyl-CoA(4-) + 3-methyl-2-oxobutanoate ⇌ H(+) + CoA + (2S)-2-isopropylmalate(2-)  (intracellular)
   Genes: NOCYR_0286 or NOCYR_2547

16. L-Valine:pyruvate aminotransferase, EC 2.6.1.66
   3-methyl-2-oxobutanoate + L-alanine zwitterion ⇌ L-valine zwitterion + pyruvate  (intracellular)
   Genes: NOCYR_2246 or NOCYR_5280 or NOCYR_1282 or NOCYR_1811

17. pyruvate:2-oxobutanoate acetaldehydetransferase (decarboxylating), EC 2.2.1.6, 4.1.3.18
   H(+) + 2-oxobutanoate + pyruvate ⇌ (S)-2-hydroxy-2-ethyl-3-oxobutanoate + CO(2)  (intracellular)
   Genes: NOCYR_3965 or NOCYR_3966 or NOCYR_5379

18. (S)-2-Aceto-2-hydroxybutanoate:NADP+ oxidoreductase (isomerizing), EC 1.1.1.86, 5.4.99.3
   (S)-2-hydroxy-2-ethyl-3-oxobutanoate ⇌ (R)-3-hydroxy-3-methyl-2-oxopentanoate  (intracellular)
   Genes: NOCYR_3964

19. pyruvate:pyruvate acetaldehydetransferase (decarboxylating), EC 2.2.1.6, 4.1.3.18
   H(+) + 2 pyruvate ⇌ CO(2) + 2-acetyllactate  (intracellular)
   Genes: NOCYR_3965 or NOCYR_3966 or NOCYR_5379

20. 2-Acetolactate methylmutase, EC 1.1.1.86, 5.4.99.3
   3-hydroxy-3-methyl-2-oxobutanoate ⇌ 2-acetyllactate  (intracellular)
   Genes: NOCYR_3964

21. R01652, EC 1.1.1.85
   H(+) + (2S)-2-isopropyl-3-oxosuccinate(2-) ⇌ CO(2) + 4-methyl-2-oxopentanoate  (intracellular)
   Genes: NOCYR_2095 or NOCYR_3938

22. L-Isoleucine:NAD+ oxidoreductase(deaminating), EC 1.4.1.9
   H2O + L-isoleucine zwitterion + NAD(+) ⇌ H(+) + NADH(2-) + NH4(+) + (S)-3-methyl-2-oxovalerate  (intracellular)
   Genes: NOCYR_1811

23. L-threonine ammonia-lyase (2-oxobutanoate-forming), EC 4.3.1.19
   NH4(+) + 2-oxobutanoate ⇌ L-threonine zwitterion  (intracellular)
   Genes: NOCYR_1314 or NOCYR_1923

24. (R)-2-Methylmalate hydro-lyase, EC 4.2.1.35
   H2O + citraconate(2-) ⇌ D-citramalate(2-)  (intracellular)
   Genes: NOCYR_3930 or NOCYR_3931

Genes: NOCYR_1314, NOCYR_1923, NOCYR_1811, NOCYR_1282, NOCYR_2246, NOCYR_5280, NOCYR_3930, NOCYR_3931, NOCYR_2095, NOCYR_3938, NOCYR_3964, NOCYR_0286, NOCYR_2547, NOCYR_1254, NOCYR_3968, NOCYR_3965, NOCYR_3966, NOCYR_5379